# beta-Alanine Metabolism (SMP0440320)

Organism: Escherichia coli W
Category: Metabolite Pathway / Metabolic
Propagated by homology from SMP0000915

## Summary
Beta-Alanine metabolism starts as a product of aspartate metabolism. Aspartate is decarboxylated by aspartate 1-decarboxylase, releasing carbon dioxide and beta-alanine. Beta-Alanine is then metabolized through a pantothenate synthease resulting in pantothenic acid. Pantothenic acid then undergoes phosphorylation through an ATP-driven pantothenate kinase, resulting in D-4-phosphopantothenate. Pantothenate, vitamin B5, is a precursor for synthesis of 4'-phosphopantetheine moiety of coenzyme A and acyl carrier protein. Plants and microorganisms can synthesize pantothenate de novo, but animals must obtain it from diet. Enzymes of beta-alanine metabolism are targets for anti-microbial drugs.